BiGGr 562_13755: Cell Envelope Biosynthesis
Organism: Escherichia coli (genome 562.13755)
54 reactions and 35 genes.
The model file names no subsystems; reactions are grouped by the subsystem or pathway that their identifiers have in BiGG, VMH, KEGG or MetaCyc, so a group may be only a fragment of its pathway.

- alpha-D-glucosamine 1-phosphate(1-) <-> alpha-D-glucosamine 6-phosphate(1-) in the cytosol. phosphoglucosamine mutase (EC 5.4.2.10), encoded by LKEBDBAN_02596.
- D-glutamate(1-) <-> L-glutamate(1-) in the cytosol. glutamate racemase (EC 5.1.1.3), encoded by LKEBDBAN_03422.
- acetyl-CoA(4-) + alpha-D-glucosamine 1-phosphate(1-) -> N-acetyl-alpha-D-glucosamine 1-phosphate(2-) + coenzyme A(4-) + hydron in the cytosol. glucosamine-1-phosphate N-acetyltransferase (EC 2.3.1.157, 2.3.1.4), encoded by LKEBDBAN_03167.
- N-acetyl-alpha-D-glucosamine 1-phosphate(2-) + hydron + UTP(4-) -> diphosphate(3-) + UDP-N-acetyl-alpha-D-glucosamine(2-) in the cytosol. UDP-N-acetylglucosamine diphosphorylase (EC 2.7.7.23), encoded by LKEBDBAN_03167.
- UDP-N-acetyl-alpha-D-glucosamine(2-) <-> UDP-N-acetyl-alpha-D-mannosamine(2-) in the cytosol. UDP-N-acetylglucosamine 2-epimerase (EC 5.1.3.14), encoded by LKEBDBAN_03221.
- H2O + 2 NAD(1-) + UDP-N-acetyl-alpha-D-mannosamine(2-) -> 3 hydron + 2 NADH(2-) + UDP-N-acetyl-alpha-D-mannosaminouronate(3-) in the cytosol. UDP-N-acetyl-D-mannosamine oxidoreductase (EC 1.1.1.336), encoded by LKEBDBAN_03222.
- dTTP(4-) + D-glucopyranose 1-phosphate(2-) + hydron -> dTDP-alpha-D-glucose(2-) + diphosphate(3-) in the cytosol. glucose-1-phosphate thymidylyltransferase (EC 2.7.7.24), encoded by LKEBDBAN_03224.
- dTDP-alpha-D-glucose(2-) -> dTDP-4-dehydro-6-deoxy-alpha-D-glucose(2-) + H2O in the cytosol. dTDPglucose 4,6-dehydratase (EC 4.2.1.46), encoded by LKEBDBAN_03223.
- dTDP-4-dehydro-6-deoxy-alpha-D-glucose(2-) -> dTDP-4-dehydro-beta-L-rhamnose(2-) in the cytosol. dTDP-4-dehydrorhamnose 3,5-epimerase (EC 5.1.3.13), encoded by GAP.
- dTDP-4-dehydro-beta-L-rhamnose(2-) + hydron + NADPH(4-) -> dTDP-6-deoxy-beta-L-mannose(2-) + NADP(3-) in the cytosol. dTDP-4-dehydrorhamnose reductase (EC 1.1.1.133), encoded by GAP.
- hydron + NADPH(4-) + UDP-N-acetyl-3-O-(1-carboxylatovinyl)-alpha-D-glucosamine(3-) -> NADP(3-) + UDP-N-acetyl-alpha-D-muramate(3-) in the cytosol. UDP-N-acetylenolpyruvoylglucosamine reductase (EC 1.3.1.98), encoded by LKEBDBAN_03428.
- L-alanine + ATP(4-) + UDP-N-acetyl-alpha-D-muramate(3-) -> ADP(3-) + hydron + phosphate + UDP-N-acetylmuramoyl-L-alaninate(3-) in the cytosol. UDP-N-acetylmuramoyl-L-alanine synthetase (EC 6.3.2.8), encoded by LKEBDBAN_03939.
- 2 D-alanine + ATP(4-) <-> ADP(3-) + D-alanyl-D-alanine zwitterion + hydron + phosphate in the cytosol. D-alanine-D-alanine ligase (reversible) (EC 6.3.2.4), encoded by LKEBDBAN_04218 or LKEBDBAN_03940.
- D-alanyl-D-alanine zwitterion + ATP(4-) + UDP-N-acetyl-alpha-D-muramoyl-L-alanyl-D-gamma-glutamyl-meso-2,6-diaminoheptanedioate(4-) -> ADP(3-) + hydron + phosphate + UDP-N-acetylmuramoyl-L-alanyl-gamma-D-glutamyl-meso-2,6-diaminopimeloyl-D-alanyl-D-alaninate(4-) in the cytosol. UDP-N-acetylmuramoyl-L-alanyl-D-glutamyl-meso-2,6-diaminopimeloyl-D-alanyl-D-alanine synthetase (EC 6.3.2.10), encoded by LKEBDBAN_03934.
- D-glucopyranose 1-phosphate(2-) + hydron + UTP(4-) -> diphosphate(3-) + UDP-alpha-D-glucose(2-) in the cytosol. UTP-glucose-1-phosphate uridylyltransferase (irreversible) (EC 2.7.7.64, 2.7.7.9), encoded by LKEBDBAN_01407.
- H2O + 2 NAD(1-) + UDP-alpha-D-glucose(2-) -> 3 hydron + 2 NADH(2-) + UDP-alpha-D-glucuronate(3-) in the cytosol. UDPglucose 6-dehydrogenase (EC 1.1.1.22), encoded by LKEBDBAN_01388.
- GDP-4-dehydro-6-deoxy-alpha-D-mannose(2-) + hydron + NADPH(4-) -> GDP-beta-L-fucose(2-) + NADP(3-) in the cytosol. GDP-4-oxo-L-fucose reductase (EC 1.1.1.271), encoded by GAP.
- GDP(3-) + hydron + alpha-D-mannose 1-phosphate(2-) -> GDP-alpha-D-mannose(2-) + phosphate in the cytosol. mannose-1-phosphate guanylyltransferase (GDP) (EC 2.7.7.22), encoded by LKEBDBAN_01384.
- GDP-alpha-D-mannose(2-) + H2O -> guanosine 5'-monophosphate(2-) + 2 hydron + alpha-D-mannose 1-phosphate(2-) in the cytosol. GDP-mannose phyrophosphatase (EC 3.6.1.-, 3.6.1.21), encoded by LKEBDBAN_01813.
- GDP-alpha-D-mannose(2-) + H2O -> GDP(3-) + hydron + D-mannopyranose in the cytosol. GDP-mannose mannosyl hydrolase, encoded by GAP.
- ditrans,polycis-undecaprenyl phosphate(2-) + UDP-alpha-D-glucose(2-) <-> alpha-D-glucosyl ditrans,polycis-undecaprenyl diphosphate(2-) + uridine 5'-monophosphate(2-) in the cytosol. undecaprenyl-phosphate glucose phosphotransferase, encoded by LKEBDBAN_01390.
- ditrans,polycis-undecaprenyl phosphate(2-) + UDP-N-acetylmuramoyl-L-alanyl-gamma-D-glutamyl-meso-2,6-diaminopimeloyl-D-alanyl-D-alaninate(4-) -> undecaprenyldiphospho-N-acetylmuramoyl-L-alanyl-D-gamma-glutamyl-meso-2,6-diaminopimeloyl-D-alanyl-D-alanine(4-) + uridine 5'-monophosphate(2-) in the cytosol. phospho-N-acetylmuramoyl-pentapeptide-transferase (meso-2,6-diaminopimelate) (EC 2.7.8.13), encoded by LKEBDBAN_03935.
- UDP-N-acetyl-alpha-D-glucosamine(2-) + undecaprenyldiphospho-N-acetylmuramoyl-L-alanyl-D-gamma-glutamyl-meso-2,6-diaminopimeloyl-D-alanyl-D-alanine(4-) -> hydron + undecaprenyldiphospho-N-acetyl-(N-acetylglucosaminyl)muramoyl-L-alanyl-D-gamma-glutamyl-meso-2,6-diaminopimeloyl-D-alanyl-D-alanine(4-) + UDP(3-) in the cytosol. UDP-N-acetylglucosamine-N-acetylmuramyl-(pentapeptide)pyrophosphoryl-undecaprenol N-acetylglucosamine transferase (EC 2.4.1.227), encoded by LKEBDBAN_03938.
- ATP(4-) + D-glutamate(1-) + UDP-N-acetylmuramoyl-L-alaninate(3-) -> ADP(3-) + hydron + phosphate + UDP-N-acetyl-alpha-D-muramoyl-L-alanyl-D-glutamate(4-) in the cytosol. UDP-N-acetylmuramoyl-L-alanyl-D-glutamate synthetase (EC 6.3.2.9), encoded by LKEBDBAN_03936.
- meso-2,6-diaminopimelic acid dizwitterion + ATP(4-) + UDP-N-acetyl-alpha-D-muramoyl-L-alanyl-D-glutamate(4-) -> ADP(3-) + hydron + phosphate + UDP-N-acetyl-alpha-D-muramoyl-L-alanyl-D-gamma-glutamyl-meso-2,6-diaminoheptanedioate(4-) in the cytosol. UDP-N-acetylmuramoyl-L-alanyl-D-glutamyl-meso-2,6-diaminopimelate synthetase (EC 6.3.2.13), encoded by LKEBDBAN_03933.
- UDP-N-acetyl-alpha-D-mannosaminouronate(3-) + N-acetyl-alpha-D-glucosaminyl-1-diphospho-ditrans,polycis-undecaprenol(2-) -> hydron + UDP(3-) + beta-D-ManNAcA-(1->4)-alpha-D-GlcNAc-1-diphospho-ditrans,polycis-undecaprenol(3-) in the cytosol. UDP-N-acetyl-D-mannosaminuronic acid transferase (EC 2.4.1.180), encoded by LKEBDBAN_03230.
- UDP-N-acetyl-alpha-D-glucosamine(2-) + ditrans,polycis-undecaprenyl phosphate(2-) -> uridine 5'-monophosphate(2-) + N-acetyl-alpha-D-glucosaminyl-1-diphospho-ditrans,polycis-undecaprenol(2-) in the cytosol. UDP-N-acetylglucosamine:undecaprenylphosphate N-acetylglucosamine -1-phosphate transferase, encoded by LKEBDBAN_03219.
- ATP(4-) [cytosol] + coenzyme A(4-) [cytosol] + hydron [periplasm] + hexadecanoate [periplasm] -> adenosine 5'-monophosphate(2-) [cytosol] + hydron [cytosol] + palmitoyl-CoA(4-) [cytosol] + diphosphate(3-) [cytosol]. fatty-acid-CoA ligase (hexadecanoate transport via vectoral Co-A coupling), encoded by LKEBDBAN_01034 or LKEBDBAN_01132.
- H2O + palmitoyl-CoA(4-) -> coenzyme A(4-) + hydron + hexadecanoate in the cytosol. fatty-acid-CoA thioesterase (hexadecanoate) (EC 3.1.2.2, 3.1.2.22), encoded by LKEBDBAN_04292.
- ATP(4-) [cytosol] + coenzyme A(4-) [cytosol] + hydron [periplasm] + octadecanoate [periplasm] -> adenosine 5'-monophosphate(2-) [cytosol] + hydron [cytosol] + diphosphate(3-) [cytosol] + stearoyl-CoA(4-) [cytosol]. fatty-acid-CoA ligase (octadecanoate transport via vectoral Co-A coupling), encoded by LKEBDBAN_01034 or LKEBDBAN_01132.
- H2O + stearoyl-CoA(4-) -> coenzyme A(4-) + hydron + octadecanoate in the cytosol. fatty-acid-CoA thioesterase (octadecanoate) (EC 3.1.2.2), encoded by LKEBDBAN_04292.
- ATP(4-) [cytosol] + coenzyme A(4-) [cytosol] + hydron [periplasm] + octanoate [periplasm] -> adenosine 5'-monophosphate(2-) [cytosol] + hydron [cytosol] + octanoyl-CoA(4-) [cytosol] + diphosphate(3-) [cytosol]. fatty-acid-CoA ligase (octanoate transport via vectoral Co-A coupling), encoded by LKEBDBAN_01132 or LKEBDBAN_01034.
- H2O + octanoyl-CoA(4-) -> coenzyme A(4-) + hydron + octanoate in the cytosol. fatty-acid-CoA thioesterase (octanoate), encoded by LKEBDBAN_04292.
- ATP(4-) [cytosol] + coenzyme A(4-) [cytosol] + hydron [periplasm] + hexanoate [periplasm] -> adenosine 5'-monophosphate(2-) [cytosol] + hydron [cytosol] + hexanoyl-CoA(4-) [cytosol] + diphosphate(3-) [cytosol]. fatty-acid-CoA ligase (hexanoate transport via vectoral Co-A coupling), encoded by LKEBDBAN_01132 or LKEBDBAN_01034.
- H2O + hexanoyl-CoA(4-) -> coenzyme A(4-) + hydron + hexanoate in the cytosol. fatty-acid-CoA thioesterase (hexanoate), encoded by LKEBDBAN_04292.
- ATP(4-) [cytosol] + coenzyme A(4-) [cytosol] + decanoate [periplasm] + hydron [periplasm] -> adenosine 5'-monophosphate(2-) [cytosol] + decanoyl-CoA(4-) [cytosol] + hydron [cytosol] + diphosphate(3-) [cytosol]. fatty-acid-CoA ligase (decanoate transport via vectoral Co-A coupling), encoded by LKEBDBAN_01132 or LKEBDBAN_01034.
- decanoyl-CoA(4-) + H2O -> coenzyme A(4-) + decanoate + hydron in the cytosol. fatty-acid-CoA thioesterase (decanoate) (EC 3.1.2.2), encoded by LKEBDBAN_04292.
- ATP(4-) [cytosol] + coenzyme A(4-) [cytosol] + dodecanoate [periplasm] + hydron [periplasm] -> adenosine 5'-monophosphate(2-) [cytosol] + lauroyl-CoA(4-) [cytosol] + hydron [cytosol] + diphosphate(3-) [cytosol]. fatty-acid-CoA ligase (dodecanoate transport via vectoral Co-A coupling), encoded by LKEBDBAN_01034 or LKEBDBAN_01132.
- lauroyl-CoA(4-) + H2O -> coenzyme A(4-) + dodecanoate + hydron in the cytosol. fatty-acid-CoA thioesterase (dodecanoate) (EC 3.1.2.2), encoded by LKEBDBAN_04292.
- ATP(4-) [cytosol] + coenzyme A(4-) [cytosol] + hydron [periplasm] + tetradecanoate [periplasm] -> adenosine 5'-monophosphate(2-) [cytosol] + hydron [cytosol] + diphosphate(3-) [cytosol] + myristoyl-CoA(4-) [cytosol]. fatty-acid-CoA ligase (tetradecanoate transport via vectoral Co-A coupling), encoded by LKEBDBAN_01034 or LKEBDBAN_01132.
- H2O + myristoyl-CoA(4-) -> coenzyme A(4-) + hydron + tetradecanoate in the cytosol. fatty-acid-CoA thioesterase (tetradecanoate) (EC 3.1.2.2), encoded by LKEBDBAN_04292.
- ATP(4-) [cytosol] + coenzyme A(4-) [cytosol] + hydron [periplasm] + oleate [periplasm] -> adenosine 5'-monophosphate(2-) [cytosol] + hydron [cytosol] + oleoyl-CoA(4-) [cytosol] + diphosphate(3-) [cytosol]. fatty-acid-CoA ligase (octadecenoate transport via vectoral Co-A coupling), encoded by LKEBDBAN_01132 or LKEBDBAN_01034.
- H2O + oleoyl-CoA(4-) -> coenzyme A(4-) + hydron + oleate in the cytosol. fatty-acid-CoA thioesterase (octadecenoate), encoded by LKEBDBAN_04292.
- ATP(4-) [cytosol] + coenzyme A(4-) [cytosol] + hydron [periplasm] + myristoleate [periplasm] -> adenosine 5'-monophosphate(2-) [cytosol] + hydron [cytosol] + diphosphate(3-) [cytosol] + (9Z)-myristoleoyl-CoA(4-) [cytosol]. fatty-acid-CoA ligase (tetradecenoate transport via vectoral Co-A coupling), encoded by LKEBDBAN_01034 or LKEBDBAN_01132.
- H2O + (9Z)-myristoleoyl-CoA(4-) -> coenzyme A(4-) + hydron + myristoleate in the cytosol. fatty-acid-CoA thioesterase (tetradecenoate), encoded by LKEBDBAN_04292.
- ATP(4-) [cytosol] + coenzyme A(4-) [cytosol] + hydron [periplasm] + palmitoleate [periplasm] -> adenosine 5'-monophosphate(2-) [cytosol] + hydron [cytosol] + palmitoleoyl-CoA(4-) [cytosol] + diphosphate(3-) [cytosol]. fatty-acid-CoA ligase (hexadecenoate transport via vectoral Co-A coupling), encoded by LKEBDBAN_01132 or LKEBDBAN_01034.
- H2O + palmitoleoyl-CoA(4-) -> coenzyme A(4-) + hydron + palmitoleate in the cytosol. fatty-acid-CoA thioesterase (hexadecenoate), encoded by LKEBDBAN_04292.
- beta-D-fructofuranose 6-phosphate(2-) + L-glutamine -> alpha-D-glucosamine 6-phosphate(1-) + L-glutamate(1-) in the cytosol. glutamine-fructose-6-phosphate transaminase (EC 2.6.1.16), encoded by LKEBDBAN_03166.
- ethanolaminium(1+) -> acetaldehyde + ammonium in the cytosol. Ethanolamine ammonia-lyase (EC 4.3.1.7), encoded by LKEBDBAN_01796 and LKEBDBAN_01795.
- H2O + 1D-myo-inositol 1-phosphate(2-) -> myo-inositol + phosphate in the cytosol. myo-inositol 1-phosphatase (EC 3.1.3.25), encoded by LKEBDBAN_01886.
- H2O + ditrans,polycis-undecaprenyl diphosphate(3-) -> hydron + phosphate + ditrans,polycis-undecaprenyl phosphate(2-) in the cytosol. undecaprenyl-diphosphatase, encoded by LKEBDBAN_00141 or LKEBDBAN_00655 or LKEBDBAN_02476.
- H2O + ditrans,polycis-undecaprenyl diphosphate(3-) -> hydron + phosphate + ditrans,polycis-undecaprenyl phosphate(2-) in the periplasm. undecaprenyl-diphosphatase (periplasm), encoded by LKEBDBAN_00655 or LKEBDBAN_02476 or LKEBDBAN_00141.
- 5-dehydro-4-deoxy-D-glucuronate -> 3-deoxy-D-glycero-hexo-2,5-diulosonate in the cytosol. 5-keto-4-deoxyuronate isomerase, encoded by LKEBDBAN_02232.
- UDP-alpha-D-galactose(2-) -> UDP-alpha-D-galactofuranose(2-) in the cytosol. UDPgalactopyranose mutase (EC 5.4.99.9), encoded by GAP.